NT5001 (franciscozorrilla/melanie_screen_GEMs): 4 hydroxyphenylacetate catabolism
Organism: an organism or community that the file does not name
7 reactions and 3 genes.
The model file names no subsystems; reactions are grouped by the subsystem or pathway that their identifiers have in BiGG, VMH, KEGG or MetaCyc, so a group may be only a fragment of its pathway.

reaction | equation | compartment | EC | gene rule | PMID
4HOXPACMOF: 4 hydroxyphenylacetate 3 monooxygenase FADH2 | FADH2 + O2 + 4-Hydroxyphenylacetate → FAD + H2O + 3-4-Dihydroxyphenylacetate | cytosol | 1.14.14.9 | NZ_AP025240_1_3963 | -
DHPDO: 3 4 dihydroxyphenylacetate 2 3 dioxygenase | O2 + 3-4-Dihydroxyphenylacetate → H+ + 2-Hydroxy-5-carboxymethylmuconate-Semialdehyde | cytosol | 1.13.11.15 | NZ_AP025240_1_1872 | -
CMCMSAD: 4 carboxy 2 hydroxymuconate 6 semialdehyde dehydrogenase | H2O + NAD+ + 2-Hydroxy-5-carboxymethylmuconate-Semialdehyde → 2 H+ + NADH + 5-Carboxymethyl-2-hydroxymuconate | cytosol | 1.2.1.60 | - | -
HPA3MO: 4 hydroxyphenylacetate 3 monooxygenase nadh | H+ + NADH + O2 + 4-Hydroxyphenylacetate → H2O + NAD+ + 3-4-Dihydroxyphenylacetate | cytosol | 1.14.14.9 | NZ_AP025240_1_3963 | -
OPTCCL: 5 carboxy 2 oxohept 3 enedioate decarboxylation | H+ + 5-Carboxy-2-oxohept-3-enedioate → CO2 + 2-Hydroxyhepta-2-4-dienedioate | cytosol | - | NZ_AP025240_1_1665 | -
2HH24DDH: 2hh24dd hydratase | H2O + 2-Hydroxyhepta-2-4-dienedioate → 4-Hydroxy-2-ketopimelate | cytosol | - | - | -
4H2KPILY: 4h2kpi Lyase | 4-Hydroxy-2-ketopimelate → Pyruvate + Succinic semialdehyde | cytosol | 4.1.2.52 | - | -

Genes: NZ_AP025240_1_3963, NZ_AP025240_1_1872, NZ_AP025240_1_1665